L-arabinose degradation II in an organism or community that the file does not name
Subsystem of miBC2022_Anaerotardibacter_muris_CLA_AA_M13-draft (thh32/MiMiC2), a genome-scale metabolic model of an organism or community that the file does not name. It holds 27 reactions and 8 genes.

reaction | equation | compartment | EC | gene rule | PMID
Glycerol:NAD+ oxidoreductase | NAD + Glycerol <-> H+ + NADH + D-Glyceraldehyde | cytosol | 1.1.1.21, 1.1.1.139 | NODE_1_length_475860_cov_74.251346_313470_314249 or NODE_1_length_475860_cov_74.251346_74431_75231 or NODE_1_length_475860_cov_74.251346_69775_70548 or NODE_9_length_81827_cov_67.621713_72438_73238 | -
Glycerol:NADP+ oxidoreductase | NADP + Glycerol <-> H+ + NADPH + D-Glyceraldehyde | cytosol | 1.1.1.21, 1.1.1.139 | NODE_1_length_475860_cov_74.251346_313470_314249 or NODE_1_length_475860_cov_74.251346_74431_75231 or NODE_1_length_475860_cov_74.251346_69775_70548 or NODE_9_length_81827_cov_67.621713_72438_73238 | -
Xylitol:NADP+ oxidoreductase | NADP + Xylitol <-> H+ + NADPH + Xylose | cytosol | 1.1.1.307 | NODE_1_length_475860_cov_74.251346_313455_314246 or NODE_1_length_475860_cov_74.251346_74431_75231 or NODE_1_length_475860_cov_74.251346_69775_70548 or NODE_4_length_184267_cov_51.118079_60097_60942 or NODE_9_length_81827_cov_67.621713_72438_73238 | -
L-Arabitol:NAD+ 1-oxidoreductase | NAD + L-Lyxitol <-> H+ + NADH + L-Arabinose | cytosol | 1.1.1.21, 1.1.1.139 | NODE_1_length_475860_cov_74.251346_313470_314249 or NODE_1_length_475860_cov_74.251346_74431_75231 or NODE_1_length_475860_cov_74.251346_69775_70548 or NODE_9_length_81827_cov_67.621713_72438_73238 | -
L-Arabitol:NADP+ 1-oxidoreductase | NADP + L-Lyxitol <-> H+ + NADPH + L-Arabinose | cytosol | 1.1.1.21, 1.1.1.139 | NODE_1_length_475860_cov_74.251346_313470_314249 or NODE_1_length_475860_cov_74.251346_74431_75231 or NODE_1_length_475860_cov_74.251346_69775_70548 or NODE_9_length_81827_cov_67.621713_72438_73238 | -
D-Glucitol:NADP+ 1-oxidoreductase | NADP + Sorbitol <-> H+ + NADPH + D-Glucose | cytosol | 1.1.1.21, 1.1.1.139 | NODE_1_length_475860_cov_74.251346_313470_314249 or NODE_1_length_475860_cov_74.251346_74431_75231 or NODE_1_length_475860_cov_74.251346_69775_70548 or NODE_9_length_81827_cov_67.621713_72438_73238 | -
Xylitol:NADP+ 4-oxidoreductase (L-xylulose-forming) | NADP + Xylitol <-> H+ + NADPH + L-Lyxulose | cytosol | 1.1.1.10 | NODE_4_length_184267_cov_51.118079_79054_78269 | -
Propane-1,2-diol:NAD+ 1-oxidoreductase | NADP + 1,2-Propanediol <-> H+ + NADPH + Lactaldehyde | cytosol | 1.1.1.21, 1.1.1.139 | NODE_1_length_475860_cov_74.251346_313470_314249 or NODE_1_length_475860_cov_74.251346_74431_75231 or NODE_1_length_475860_cov_74.251346_69775_70548 or NODE_9_length_81827_cov_67.621713_72438_73238 | -
Lactaldehyde:NAD+ 1-oxidoreductase | NAD + Lactaldehyde <-> H+ + NADH + 2-Oxopropanal | cytosol | 1.1.1.21, 1.1.1.139 | NODE_1_length_475860_cov_74.251346_313470_314249 or NODE_1_length_475860_cov_74.251346_74431_75231 or NODE_1_length_475860_cov_74.251346_69775_70548 or NODE_9_length_81827_cov_67.621713_72438_73238 | -
(R)-Lactaldehyde:NAD+ oxidoreductase | NAD + D-Lactaldehyde <-> H+ + NADH + 2-Oxopropanal | cytosol | 1.1.1.78 | NODE_1_length_475860_cov_74.251346_313455_314246 or NODE_1_length_475860_cov_74.251346_74443_75276 or NODE_1_length_475860_cov_74.251346_69775_70548 or NODE_9_length_81827_cov_67.621713_72438_73238 | -
Lactaldehyde:NAD+ 1-oxidoreductase | NAD + L-Lactaldehyde <-> H+ + NADH + 2-Oxopropanal | cytosol | 1.1.1.21, 1.1.1.139 | NODE_1_length_475860_cov_74.251346_313470_314249 or NODE_1_length_475860_cov_74.251346_74431_75231 or NODE_1_length_475860_cov_74.251346_69775_70548 or NODE_9_length_81827_cov_67.621713_72438_73238 | -
Alditol:NAD+ 1-oxidoreductase | NAD + Alditol <-> H+ + NADH + Aldose | cytosol | 1.1.1.21, 1.1.1.139 | NODE_1_length_475860_cov_74.251346_313470_314249 or NODE_1_length_475860_cov_74.251346_74431_75231 or NODE_1_length_475860_cov_74.251346_69775_70548 or NODE_9_length_81827_cov_67.621713_72438_73238 | -
Alditol:NADP+ 1-oxidoreductase | NADP + Alditol <-> H+ + NADPH + Aldose | cytosol | 1.1.1.21, 1.1.1.139 | NODE_1_length_475860_cov_74.251346_313470_314249 or NODE_1_length_475860_cov_74.251346_74431_75231 or NODE_1_length_475860_cov_74.251346_69775_70548 or NODE_9_length_81827_cov_67.621713_72438_73238 | -
galactitol:NAD+ 1-oxidoreductase | H+ + NADH + Galactose <-> NAD + Dulcose | cytosol | 1.1.1.21, 1.1.1.139 | NODE_1_length_475860_cov_74.251346_313470_314249 or NODE_1_length_475860_cov_74.251346_74431_75231 or NODE_1_length_475860_cov_74.251346_69775_70548 or NODE_9_length_81827_cov_67.621713_72438_73238 | -
galactitol:NADP+ 1-oxidoreductase | H+ + NADPH + Galactose <-> NADP + Dulcose | cytosol | 1.1.1.21, 1.1.1.139 | NODE_1_length_475860_cov_74.251346_313470_314249 or NODE_1_length_475860_cov_74.251346_74431_75231 or NODE_1_length_475860_cov_74.251346_69775_70548 or NODE_9_length_81827_cov_67.621713_72438_73238 | -
galactitol:NAD+ 1-oxidoreductase | H+ + NADH + beta D-Galactose <-> NAD + Dulcose | cytosol | 1.1.1.21, 1.1.1.139 | NODE_1_length_475860_cov_74.251346_313470_314249 or NODE_1_length_475860_cov_74.251346_74431_75231 or NODE_1_length_475860_cov_74.251346_69775_70548 or NODE_9_length_81827_cov_67.621713_72438_73238 | -
galactitol:NAD+ 1-oxidoreductase | H+ + NADH + alpha-D-Galactose <-> NAD + Dulcose | cytosol | 1.1.1.21, 1.1.1.139 | NODE_1_length_475860_cov_74.251346_313470_314249 or NODE_1_length_475860_cov_74.251346_74431_75231 or NODE_1_length_475860_cov_74.251346_69775_70548 or NODE_9_length_81827_cov_67.621713_72438_73238 | -
galactitol:NADP+ 1-oxidoreductase | H+ + NADPH + beta D-Galactose <-> NADP + Dulcose | cytosol | 1.1.1.21, 1.1.1.139 | NODE_1_length_475860_cov_74.251346_313470_314249 or NODE_1_length_475860_cov_74.251346_74431_75231 or NODE_1_length_475860_cov_74.251346_69775_70548 or NODE_9_length_81827_cov_67.621713_72438_73238 | -
galactitol:NADP+ 1-oxidoreductase | H+ + NADPH + alpha-D-Galactose <-> NADP + Dulcose | cytosol | 1.1.1.21, 1.1.1.139 | NODE_1_length_475860_cov_74.251346_313470_314249 or NODE_1_length_475860_cov_74.251346_74431_75231 or NODE_1_length_475860_cov_74.251346_69775_70548 or NODE_9_length_81827_cov_67.621713_72438_73238 | -
xylitol:NADP+ oxidoreductase | NADP + Xylitol <-> H+ + NADPH + alpha-D-Xylose | cytosol | 1.1.1.307 | NODE_1_length_475860_cov_74.251346_313455_314246 or NODE_1_length_475860_cov_74.251346_74431_75231 or NODE_1_length_475860_cov_74.251346_69775_70548 or NODE_4_length_184267_cov_51.118079_60097_60942 or NODE_9_length_81827_cov_67.621713_72438_73238 | -
xylitol:NADP+ oxidoreductase | NADP + Xylitol <-> H+ + NADPH + beta-D-Xylose | cytosol | 1.1.1.307 | NODE_1_length_475860_cov_74.251346_313455_314246 or NODE_1_length_475860_cov_74.251346_74431_75231 or NODE_1_length_475860_cov_74.251346_69775_70548 or NODE_4_length_184267_cov_51.118079_60097_60942 or NODE_9_length_81827_cov_67.621713_72438_73238 | -
L-Arabitol:NAD+ 1-oxidoreductase | NAD + L-Lyxitol <-> H+ + NADH + beta-L-Arabinose | cytosol | 1.1.1.21, 1.1.1.139 | NODE_1_length_475860_cov_74.251346_313470_314249 or NODE_1_length_475860_cov_74.251346_74431_75231 or NODE_1_length_475860_cov_74.251346_69775_70548 or NODE_9_length_81827_cov_67.621713_72438_73238 | -
L-Arabitol:NADP+ 1-oxidoreductase | NADP + L-Lyxitol <-> H+ + NADPH + beta-L-Arabinose | cytosol | 1.1.1.21, 1.1.1.139 | NODE_1_length_475860_cov_74.251346_313470_314249 or NODE_1_length_475860_cov_74.251346_74431_75231 or NODE_1_length_475860_cov_74.251346_69775_70548 or NODE_9_length_81827_cov_67.621713_72438_73238 | -
L-Arabitol:NAD+ 1-oxidoreductase | NAD + L-Lyxitol <-> H+ + NADH + alpha-L-Arabinose | cytosol | 1.1.1.21, 1.1.1.139 | NODE_1_length_475860_cov_74.251346_313470_314249 or NODE_1_length_475860_cov_74.251346_74431_75231 or NODE_1_length_475860_cov_74.251346_69775_70548 or NODE_9_length_81827_cov_67.621713_72438_73238 | -
L-Arabitol:NADP+ 1-oxidoreductase | NADP + L-Lyxitol <-> H+ + NADPH + alpha-L-Arabinose | cytosol | 1.1.1.21, 1.1.1.139 | NODE_1_length_475860_cov_74.251346_313470_314249 or NODE_1_length_475860_cov_74.251346_74431_75231 or NODE_1_length_475860_cov_74.251346_69775_70548 or NODE_9_length_81827_cov_67.621713_72438_73238 | -
Propane-1,2-diol:NAD+ 1-oxidoreductase | NADP + (2S)-propane-1,2-diol <-> H+ + NADPH + L-Lactaldehyde | cytosol | 1.1.1.21, 1.1.1.139 | NODE_1_length_475860_cov_74.251346_313470_314249 or NODE_1_length_475860_cov_74.251346_74431_75231 or NODE_1_length_475860_cov_74.251346_69775_70548 or NODE_9_length_81827_cov_67.621713_72438_73238 | -
Propane-1,2-diol:NAD+ 1-oxidoreductase | NADP + (R)-1,2-Propanediol <-> H+ + NADPH + D-Lactaldehyde | cytosol | 1.1.1.21, 1.1.1.139 | NODE_1_length_475860_cov_74.251346_313470_314249 or NODE_1_length_475860_cov_74.251346_74431_75231 or NODE_1_length_475860_cov_74.251346_69775_70548 or NODE_9_length_81827_cov_67.621713_72438_73238 | -